One subsystem of ecModel (SysBioChalmers/EnzymeConstrained_humanModels), a genome-scale metabolic model of Homo sapiens: 427 reactions and 6 genes (part 2 of 2).

206. (arm)
   (4Z,7Z,10Z,13Z,16Z,19Z)-docosahexaenoyl-CoA + L-carnitine → pmet_HMR_2732  (mitochondria)
   Genes: CRAT or CPT2

207. (No1)
   7.215e-06 prot_P43155 [extracellular] + pmet_HMR_2732 [mitochondria] → CoA [mitochondria] + docosahexaenoylcarnitine [mitochondria]
   Genes: CRAT

208. (reversible) (arm)
   CoA + docosahexaenoylcarnitine → pmet_HMR_2732_REV  (mitochondria)
   Genes: CRAT or CPT2

209. (reversible) (No1)
   7.215e-06 prot_P43155 [extracellular] + pmet_HMR_2732_REV [mitochondria] → (4Z,7Z,10Z,13Z,16Z,19Z)-docosahexaenoyl-CoA [mitochondria] + L-carnitine [mitochondria]
   Genes: CRAT

210. (arm)
   (11Z,14Z,17Z)-eicosatrienoyl-CoA + L-carnitine → pmet_HMR_2735  (mitochondria)
   Genes: CRAT or CPT2

211. (No1)
   7.215e-06 prot_P43155 [extracellular] + pmet_HMR_2735 [mitochondria] → (11Z,14Z,17Z)-eicosatrienoylcarnitine [mitochondria] + CoA [mitochondria]
   Genes: CRAT

212. (reversible) (arm)
   (11Z,14Z,17Z)-eicosatrienoylcarnitine + CoA → pmet_HMR_2735_REV  (mitochondria)
   Genes: CRAT or CPT2

213. (reversible) (No1)
   7.215e-06 prot_P43155 [extracellular] + pmet_HMR_2735_REV [mitochondria] → (11Z,14Z,17Z)-eicosatrienoyl-CoA [mitochondria] + L-carnitine [mitochondria]
   Genes: CRAT

214. (arm)
   13,16,19-docosatrienoyl-CoA + L-carnitine → pmet_HMR_2738  (mitochondria)
   Genes: CRAT or CPT2

215. (No1)
   7.215e-06 prot_P43155 [extracellular] + pmet_HMR_2738 [mitochondria] → 13,16,19-docosatrienoylcarnitine [mitochondria] + CoA [mitochondria]
   Genes: CRAT

216. (reversible) (arm)
   13,16,19-docosatrienoylcarnitine + CoA → pmet_HMR_2738_REV  (mitochondria)
   Genes: CRAT or CPT2

217. (reversible) (No1)
   7.215e-06 prot_P43155 [extracellular] + pmet_HMR_2738_REV [mitochondria] → 13,16,19-docosatrienoyl-CoA [mitochondria] + L-carnitine [mitochondria]
   Genes: CRAT

218. (arm)
   10,13,16,19-docosatetraenoyl-CoA + L-carnitine → pmet_HMR_2741  (mitochondria)
   Genes: CRAT or CPT2

219. (No1)
   7.215e-06 prot_P43155 [extracellular] + pmet_HMR_2741 [mitochondria] → 10,13,16,19-docosatetraenoylcarnitine [mitochondria] + CoA [mitochondria]
   Genes: CRAT

220. (reversible) (arm)
   10,13,16,19-docosatetraenoylcarnitine + CoA → pmet_HMR_2741_REV  (mitochondria)
   Genes: CRAT or CPT2

221. (reversible) (No1)
   7.215e-06 prot_P43155 [extracellular] + pmet_HMR_2741_REV [mitochondria] → 10,13,16,19-docosatetraenoyl-CoA [mitochondria] + L-carnitine [mitochondria]
   Genes: CRAT

222. (arm)
   (7Z,10Z,13Z,16Z)-docosatetraenoyl-CoA + L-carnitine → pmet_HMR_2761  (mitochondria)
   Genes: CRAT or CPT2

223. (No1)
   7.215e-06 prot_P43155 [extracellular] + pmet_HMR_2761 [mitochondria] → CoA [mitochondria] + ocosatetraenoylcarnitine [mitochondria]
   Genes: CRAT

224. (reversible) (arm)
   CoA + ocosatetraenoylcarnitine → pmet_HMR_2761_REV  (mitochondria)
   Genes: CRAT or CPT2

225. (reversible) (No1)
   7.215e-06 prot_P43155 [extracellular] + pmet_HMR_2761_REV [mitochondria] → (7Z,10Z,13Z,16Z)-docosatetraenoyl-CoA [mitochondria] + L-carnitine [mitochondria]
   Genes: CRAT

226. (arm)
   (4Z,7Z,10Z,13Z,16Z)-docosapentaenoyl-CoA + L-carnitine → pmet_HMR_2766  (mitochondria)
   Genes: CRAT or CPT2

227. (No1)
   7.215e-06 prot_P43155 [extracellular] + pmet_HMR_2766 [mitochondria] → (4Z,7Z,10Z,13Z,16Z)-docosapentaenoylcarnitine [mitochondria] + CoA [mitochondria]
   Genes: CRAT

228. (reversible) (arm)
   (4Z,7Z,10Z,13Z,16Z)-docosapentaenoylcarnitine + CoA → pmet_HMR_2766_REV  (mitochondria)
   Genes: CRAT or CPT2

229. (reversible) (No1)
   7.215e-06 prot_P43155 [extracellular] + pmet_HMR_2766_REV [mitochondria] → (4Z,7Z,10Z,13Z,16Z)-docosapentaenoyl-CoA [mitochondria] + L-carnitine [mitochondria]
   Genes: CRAT

230. (arm)
   (11Z,14Z)-eicosadienoyl-CoA + L-carnitine → pmet_HMR_2770  (mitochondria)
   Genes: CRAT or CPT2

231. (No1)
   7.215e-06 prot_P43155 [extracellular] + pmet_HMR_2770 [mitochondria] → CoA [mitochondria] + eicosadienoylcarnitine [mitochondria]
   Genes: CRAT

232. (reversible) (arm)
   CoA + eicosadienoylcarnitine → pmet_HMR_2770_REV  (mitochondria)
   Genes: CRAT or CPT2

233. (reversible) (No1)
   7.215e-06 prot_P43155 [extracellular] + pmet_HMR_2770_REV [mitochondria] → (11Z,14Z)-eicosadienoyl-CoA [mitochondria] + L-carnitine [mitochondria]
   Genes: CRAT

234. (arm)
   (13Z,16Z)-docosadienoyl-CoA + L-carnitine → pmet_HMR_2773  (mitochondria)
   Genes: CRAT or CPT2

235. (No1)
   7.215e-06 prot_P43155 [extracellular] + pmet_HMR_2773 [mitochondria] → (13Z,16Z)-docosadienoylcarnitine [mitochondria] + CoA [mitochondria] + H+ [mitochondria]
   Genes: CRAT

236. (reversible) (arm)
   (13Z,16Z)-docosadienoylcarnitine + CoA + H+ → pmet_HMR_2773_REV  (mitochondria)
   Genes: CRAT or CPT2

237. (reversible) (No1)
   7.215e-06 prot_P43155 [extracellular] + pmet_HMR_2773_REV [mitochondria] → (13Z,16Z)-docosadienoyl-CoA [mitochondria] + L-carnitine [mitochondria]
   Genes: CRAT

238. (arm)
   10,13,16-docosatrienoyl-CoA + L-carnitine → pmet_HMR_2776  (mitochondria)
   Genes: CRAT or CPT2

239. (No1)
   7.215e-06 prot_P43155 [extracellular] + pmet_HMR_2776 [mitochondria] → 10,13,16-docosatrienoylcarnitine [mitochondria] + CoA [mitochondria]
   Genes: CRAT

240. (reversible) (arm)
   10,13,16-docosatrienoylcarnitine + CoA → pmet_HMR_2776_REV  (mitochondria)
   Genes: CRAT or CPT2

241. (reversible) (No1)
   7.215e-06 prot_P43155 [extracellular] + pmet_HMR_2776_REV [mitochondria] → 10,13,16-docosatrienoyl-CoA [mitochondria] + L-carnitine [mitochondria]
   Genes: CRAT

242. (reversible) (arm)
   butyryl-CoA + L-carnitine → pmet_HMR_0161_REV  (mitochondria)
   Genes: CRAT or CPT2

243. (reversible) (No1)
   7.215e-06 prot_P43155 [extracellular] + pmet_HMR_0161_REV [mitochondria] → CoA [mitochondria] + O-butanoylcarnitine [mitochondria]
   Genes: CRAT

244. (arm)
   CoA + O-butanoylcarnitine → pmet_HMR_0161  (mitochondria)
   Genes: CRAT or CPT2

245. (No1)
   pmet_HMR_0161 [mitochondria] + 7.215e-06 prot_P43155 [extracellular] → butyryl-CoA [mitochondria] + L-carnitine [mitochondria]
   Genes: CRAT

246. (reversible) (No1)
   L-carnitine [mitochondria] + octanoyl-CoA [mitochondria] + 0.00075689 prot_Q9UKG9 [extracellular] → CoA [mitochondria] + L-octanoylcarnitine [mitochondria]
   Genes: CROT

247. (reversible)
   L-carnitine [cytosol] + L-octanoylcarnitine [mitochondria] → L-carnitine [mitochondria] + L-octanoylcarnitine [cytosol]
   Genes: SLC25A20

248. (reversible) (arm)
   acetyl-CoA + L-carnitine → pmet_HMR_2593_REV  (mitochondria)
   Genes: CRAT or CPT2

249. (reversible) (No1)
   7.215e-06 prot_P43155 [extracellular] + pmet_HMR_2593_REV [mitochondria] → CoA [mitochondria] + O-acetylcarnitine [mitochondria]
   Genes: CRAT

250. (arm)
   CoA + O-acetylcarnitine → pmet_HMR_2593  (mitochondria)
   Genes: CRAT or CPT2

251. (No1)
   7.215e-06 prot_P43155 [extracellular] + pmet_HMR_2593 [mitochondria] → acetyl-CoA [mitochondria] + L-carnitine [mitochondria]
   Genes: CRAT

252. (reversible) (arm)
   L-carnitine + propanoyl-CoA → pmet_HMR_2598_REV  (mitochondria)
   Genes: CRAT or CPT2

253. (reversible) (No1)
   7.215e-06 prot_P43155 [extracellular] + pmet_HMR_2598_REV [mitochondria] → CoA [mitochondria] + O-propanoylcarnitine [mitochondria]
   Genes: CRAT

254. (arm)
   CoA + O-propanoylcarnitine → pmet_HMR_2598  (mitochondria)
   Genes: CRAT or CPT2

255. (No1)
   7.215e-06 prot_P43155 [extracellular] + pmet_HMR_2598 [mitochondria] → L-carnitine [mitochondria] + propanoyl-CoA [mitochondria]
   Genes: CRAT

256. (reversible) (arm)
   L-carnitine + malonyl-CoA → pmet_HMR_2601_REV  (mitochondria)
   Genes: CRAT or CPT2

257. (reversible) (No1)
   7.215e-06 prot_P43155 [extracellular] + pmet_HMR_2601_REV [mitochondria] → CoA [mitochondria] + malonyl-carnitin [mitochondria]
   Genes: CRAT

258. (arm)
   CoA + malonyl-carnitin → pmet_HMR_2601  (mitochondria)
   Genes: CRAT or CPT2

259. (No1)
   7.215e-06 prot_P43155 [extracellular] + pmet_HMR_2601 [mitochondria] → L-carnitine [mitochondria] + malonyl-CoA [mitochondria]
   Genes: CRAT

260. (reversible) (arm)
   L-carnitine + tridecanoyl-CoA → pmet_HMR_2607_REV  (mitochondria)
   Genes: CRAT or CPT2

261. (reversible) (No1)
   7.215e-06 prot_P43155 [extracellular] + pmet_HMR_2607_REV [mitochondria] → CoA [mitochondria] + tridecanoylcarnitine [mitochondria]
   Genes: CRAT

262. (arm)
   CoA + tridecanoylcarnitine → pmet_HMR_2607  (mitochondria)
   Genes: CRAT or CPT2

263. (No1)
   7.215e-06 prot_P43155 [extracellular] + pmet_HMR_2607 [mitochondria] → L-carnitine [mitochondria] + tridecanoyl-CoA [mitochondria]
   Genes: CRAT

264. (reversible) (arm)
   L-carnitine + myristoyl-CoA → pmet_HMR_2610_REV  (mitochondria)
   Genes: CRAT or CPT2

265. (reversible) (No1)
   7.215e-06 prot_P43155 [extracellular] + pmet_HMR_2610_REV [mitochondria] → CoA [mitochondria] + tetradecanoylcarnitine [mitochondria]
   Genes: CRAT

266. (arm)
   CoA + tetradecanoylcarnitine → pmet_HMR_2610  (mitochondria)
   Genes: CRAT or CPT2

267. (No1)
   7.215e-06 prot_P43155 [extracellular] + pmet_HMR_2610 [mitochondria] → L-carnitine [mitochondria] + myristoyl-CoA [mitochondria]
   Genes: CRAT

268. (reversible) (arm)
   L-carnitine + pentadecanoyl-CoA → pmet_HMR_2625_REV  (mitochondria)
   Genes: CRAT or CPT2

269. (reversible) (No1)
   7.215e-06 prot_P43155 [extracellular] + pmet_HMR_2625_REV [mitochondria] → CoA [mitochondria] + pentadecanoylcarnitine [mitochondria]
   Genes: CRAT

270. (arm)
   CoA + pentadecanoylcarnitine → pmet_HMR_2625  (mitochondria)
   Genes: CRAT or CPT2

271. (No1)
   7.215e-06 prot_P43155 [extracellular] + pmet_HMR_2625 [mitochondria] → L-carnitine [mitochondria] + pentadecanoyl-CoA [mitochondria]
   Genes: CRAT

272. (reversible) (arm)
   L-carnitine + palmitoyl-CoA → pmet_HMR_2630_REV  (mitochondria)
   Genes: CRAT or CPT2

273. (reversible) (No1)
   7.215e-06 prot_P43155 [extracellular] + pmet_HMR_2630_REV [mitochondria] → CoA [mitochondria] + L-palmitoylcarnitine [mitochondria]
   Genes: CRAT

274. (arm)
   CoA + L-palmitoylcarnitine → pmet_HMR_2630  (mitochondria)
   Genes: CRAT or CPT2

275. (No1)
   7.215e-06 prot_P43155 [extracellular] + pmet_HMR_2630 [mitochondria] → L-carnitine [mitochondria] + palmitoyl-CoA [mitochondria]
   Genes: CRAT

276. (reversible) (arm)
   L-carnitine + palmitoleoyl-CoA → pmet_HMR_2640_REV  (mitochondria)
   Genes: CRAT or CPT2

277. (reversible) (No1)
   7.215e-06 prot_P43155 [extracellular] + pmet_HMR_2640_REV [mitochondria] → CoA [mitochondria] + palmitoleoyl-carnitine [mitochondria]
   Genes: CRAT

278. (arm)
   CoA + palmitoleoyl-carnitine → pmet_HMR_2640  (mitochondria)
   Genes: CRAT or CPT2

279. (No1)
   7.215e-06 prot_P43155 [extracellular] + pmet_HMR_2640 [mitochondria] → L-carnitine [mitochondria] + palmitoleoyl-CoA [mitochondria]
   Genes: CRAT

280. (reversible) (arm)
   L-carnitine + stearoyl-CoA → pmet_HMR_2656_REV  (mitochondria)
   Genes: CRAT or CPT2

281. (reversible) (No1)
   7.215e-06 prot_P43155 [extracellular] + pmet_HMR_2656_REV [mitochondria] → CoA [mitochondria] + stearoylcarnitine [mitochondria]
   Genes: CRAT

282. (arm)
   CoA + stearoylcarnitine → pmet_HMR_2656  (mitochondria)
   Genes: CRAT or CPT2

283. (No1)
   7.215e-06 prot_P43155 [extracellular] + pmet_HMR_2656 [mitochondria] → L-carnitine [mitochondria] + stearoyl-CoA [mitochondria]
   Genes: CRAT

284. (reversible) (arm)
   cis-vaccenoyl-CoA + L-carnitine → pmet_HMR_2662_REV  (mitochondria)
   Genes: CRAT or CPT2

285. (reversible) (No1)
   7.215e-06 prot_P43155 [extracellular] + pmet_HMR_2662_REV [mitochondria] → CoA [mitochondria] + octadecenoylcarnitine(7) [mitochondria]
   Genes: CRAT

286. (arm)
   CoA + octadecenoylcarnitine(7) → pmet_HMR_2662  (mitochondria)
   Genes: CRAT or CPT2

287. (No1)
   7.215e-06 prot_P43155 [extracellular] + pmet_HMR_2662 [mitochondria] → cis-vaccenoyl-CoA [mitochondria] + L-carnitine [mitochondria]
   Genes: CRAT

288. (reversible) (arm)
   L-carnitine + oleoyl-CoA → pmet_HMR_2665_REV  (mitochondria)
   Genes: CRAT or CPT2

289. (reversible) (No1)
   7.215e-06 prot_P43155 [extracellular] + pmet_HMR_2665_REV [mitochondria] → CoA [mitochondria] + L-oleoylcarnitine [mitochondria]
   Genes: CRAT

290. (arm)
   CoA + L-oleoylcarnitine → pmet_HMR_2665  (mitochondria)
   Genes: CRAT or CPT2

291. (No1)
   7.215e-06 prot_P43155 [extracellular] + pmet_HMR_2665 [mitochondria] → L-carnitine [mitochondria] + oleoyl-CoA [mitochondria]
   Genes: CRAT

292. (reversible) (arm)
   L-carnitine + nonadecanoyl-CoA → pmet_HMR_2677_REV  (mitochondria)
   Genes: CRAT or CPT2

293. (reversible) (No1)
   7.215e-06 prot_P43155 [extracellular] + pmet_HMR_2677_REV [mitochondria] → CoA [mitochondria] + nonadecanoylcarnitine [mitochondria]
   Genes: CRAT

294. (arm)
   CoA + nonadecanoylcarnitine → pmet_HMR_2677  (mitochondria)
   Genes: CRAT or CPT2

295. (No1)
   7.215e-06 prot_P43155 [extracellular] + pmet_HMR_2677 [mitochondria] → L-carnitine [mitochondria] + nonadecanoyl-CoA [mitochondria]
   Genes: CRAT

296. (reversible) (arm)
   eicosanoyl-CoA + L-carnitine → pmet_HMR_2680_REV  (mitochondria)
   Genes: CRAT or CPT2

297. (reversible) (No1)
   7.215e-06 prot_P43155 [extracellular] + pmet_HMR_2680_REV [mitochondria] → CoA [mitochondria] + eicosanoylcarnitine [mitochondria]
   Genes: CRAT

298. (arm)
   CoA + eicosanoylcarnitine → pmet_HMR_2680  (mitochondria)
   Genes: CRAT or CPT2

299. (No1)
   7.215e-06 prot_P43155 [extracellular] + pmet_HMR_2680 [mitochondria] → eicosanoyl-CoA [mitochondria] + L-carnitine [mitochondria]
   Genes: CRAT

300. (reversible) (arm)
   heneicosanoyl-CoA + L-carnitine → pmet_HMR_2701_REV  (mitochondria)
   Genes: CRAT or CPT2

301. (reversible) (No1)
   7.215e-06 prot_P43155 [extracellular] + pmet_HMR_2701_REV [mitochondria] → CoA [mitochondria] + heneicosanoylcarnitine [mitochondria]
   Genes: CRAT

302. (arm)
   CoA + heneicosanoylcarnitine → pmet_HMR_2701  (mitochondria)
   Genes: CRAT or CPT2

303. (No1)
   7.215e-06 prot_P43155 [extracellular] + pmet_HMR_2701 [mitochondria] → heneicosanoyl-CoA [mitochondria] + L-carnitine [mitochondria]
   Genes: CRAT

304. (reversible) (arm)
   docosanoyl-CoA + L-carnitine → pmet_HMR_2704_REV  (mitochondria)
   Genes: CRAT or CPT2

305. (reversible) (No1)
   7.215e-06 prot_P43155 [extracellular] + pmet_HMR_2704_REV [mitochondria] → CoA [mitochondria] + docosanoylcarnitine [mitochondria]
   Genes: CRAT

306. (arm)
   CoA + docosanoylcarnitine → pmet_HMR_2704  (mitochondria)
   Genes: CRAT or CPT2

307. (No1)
   7.215e-06 prot_P43155 [extracellular] + pmet_HMR_2704 [mitochondria] → docosanoyl-CoA [mitochondria] + L-carnitine [mitochondria]
   Genes: CRAT

308. (reversible) (arm)
   L-carnitine + linolenoyl-CoA → pmet_HMR_2713_REV  (mitochondria)
   Genes: CRAT or CPT2

309. (reversible) (No1)
   7.215e-06 prot_P43155 [extracellular] + pmet_HMR_2713_REV [mitochondria] → CoA [mitochondria] + octadecatrienoylcarnitine [mitochondria]
   Genes: CRAT

310. (arm)
   CoA + octadecatrienoylcarnitine → pmet_HMR_2713  (mitochondria)
   Genes: CRAT or CPT2

311. (No1)
   7.215e-06 prot_P43155 [extracellular] + pmet_HMR_2713 [mitochondria] → L-carnitine [mitochondria] + linolenoyl-CoA [mitochondria]
   Genes: CRAT

312. (reversible) (arm)
   gamma-linolenoyl-CoA + L-carnitine → pmet_HMR_2750_REV  (mitochondria)
   Genes: CRAT or CPT2

313. (reversible) (No1)
   7.215e-06 prot_P43155 [extracellular] + pmet_HMR_2750_REV [mitochondria] → CoA [mitochondria] + gamma-linolenoylcarnitine [mitochondria]
   Genes: CRAT

314. (arm)
   CoA + gamma-linolenoylcarnitine → pmet_HMR_2750  (mitochondria)
   Genes: CRAT or CPT2

315. (No1)
   7.215e-06 prot_P43155 [extracellular] + pmet_HMR_2750 [mitochondria] → gamma-linolenoyl-CoA [mitochondria] + L-carnitine [mitochondria]
   Genes: CRAT

316. (reversible) (arm)
   dihomo-gamma-linolenoyl-CoA + L-carnitine → pmet_HMR_2754_REV  (mitochondria)
   Genes: CRAT or CPT2

317. (reversible) (No1)
   7.215e-06 prot_P43155 [extracellular] + pmet_HMR_2754_REV [mitochondria] → CoA [mitochondria] + eicosatrienoylcarnitine [mitochondria]
   Genes: CRAT

318. (arm)
   CoA + eicosatrienoylcarnitine → pmet_HMR_2754  (mitochondria)
   Genes: CRAT or CPT2

319. (No1)
   7.215e-06 prot_P43155 [extracellular] + pmet_HMR_2754 [mitochondria] → dihomo-gamma-linolenoyl-CoA [mitochondria] + L-carnitine [mitochondria]
   Genes: CRAT

320. (reversible) (arm)
   arachidonyl-CoA + L-carnitine → pmet_HMR_2758_REV  (mitochondria)
   Genes: CRAT or CPT2

321. (reversible) (No1)
   7.215e-06 prot_P43155 [extracellular] + pmet_HMR_2758_REV [mitochondria] → arachidonyl-carnitine [mitochondria] + CoA [mitochondria]
   Genes: CRAT

322. (arm)
   arachidonyl-carnitine + CoA → pmet_HMR_2758  (mitochondria)
   Genes: CRAT or CPT2

323. (No1)
   7.215e-06 prot_P43155 [extracellular] + pmet_HMR_2758 [mitochondria] → arachidonyl-CoA [mitochondria] + L-carnitine [mitochondria]
   Genes: CRAT

324. (No2)
   0.0057438 prot_P23786 [extracellular] + pmet_HMR_2758 [mitochondria] → arachidonyl-CoA [mitochondria] + L-carnitine [mitochondria]
   Genes: CPT2

325. (reversible) (No2)
   0.0057438 prot_P23786 [extracellular] + pmet_HMR_2758_REV [mitochondria] → arachidonyl-carnitine [mitochondria] + CoA [mitochondria]
   Genes: CPT2

326. (No2)
   0.0057438 prot_P23786 [extracellular] + pmet_HMR_2754 [mitochondria] → dihomo-gamma-linolenoyl-CoA [mitochondria] + L-carnitine [mitochondria]
   Genes: CPT2

327. (reversible) (No2)
   0.0057438 prot_P23786 [extracellular] + pmet_HMR_2754_REV [mitochondria] → CoA [mitochondria] + eicosatrienoylcarnitine [mitochondria]
   Genes: CPT2

328. (No2)
   0.0057438 prot_P23786 [extracellular] + pmet_HMR_2750 [mitochondria] → gamma-linolenoyl-CoA [mitochondria] + L-carnitine [mitochondria]
   Genes: CPT2

329. (reversible) (No2)
   0.0057438 prot_P23786 [extracellular] + pmet_HMR_2750_REV [mitochondria] → CoA [mitochondria] + gamma-linolenoylcarnitine [mitochondria]
   Genes: CPT2

330. (No2)
   0.0057438 prot_P23786 [extracellular] + pmet_HMR_2713 [mitochondria] → L-carnitine [mitochondria] + linolenoyl-CoA [mitochondria]
   Genes: CPT2

331. (reversible) (No2)
   0.0057438 prot_P23786 [extracellular] + pmet_HMR_2713_REV [mitochondria] → CoA [mitochondria] + octadecatrienoylcarnitine [mitochondria]
   Genes: CPT2

332. (No2)
   0.0057438 prot_P23786 [extracellular] + pmet_HMR_2704 [mitochondria] → docosanoyl-CoA [mitochondria] + L-carnitine [mitochondria]
   Genes: CPT2

333. (reversible) (No2)
   0.0057438 prot_P23786 [extracellular] + pmet_HMR_2704_REV [mitochondria] → CoA [mitochondria] + docosanoylcarnitine [mitochondria]
   Genes: CPT2

334. (No2)
   0.0057438 prot_P23786 [extracellular] + pmet_HMR_2701 [mitochondria] → heneicosanoyl-CoA [mitochondria] + L-carnitine [mitochondria]
   Genes: CPT2

335. (reversible) (No2)
   0.0057438 prot_P23786 [extracellular] + pmet_HMR_2701_REV [mitochondria] → CoA [mitochondria] + heneicosanoylcarnitine [mitochondria]
   Genes: CPT2

336. (No2)
   0.0057438 prot_P23786 [extracellular] + pmet_HMR_2680 [mitochondria] → eicosanoyl-CoA [mitochondria] + L-carnitine [mitochondria]
   Genes: CPT2

337. (reversible) (No2)
   0.0057438 prot_P23786 [extracellular] + pmet_HMR_2680_REV [mitochondria] → CoA [mitochondria] + eicosanoylcarnitine [mitochondria]
   Genes: CPT2

338. (No2)
   0.0057438 prot_P23786 [extracellular] + pmet_HMR_2677 [mitochondria] → L-carnitine [mitochondria] + nonadecanoyl-CoA [mitochondria]
   Genes: CPT2

339. (reversible) (No2)
   0.0057438 prot_P23786 [extracellular] + pmet_HMR_2677_REV [mitochondria] → CoA [mitochondria] + nonadecanoylcarnitine [mitochondria]
   Genes: CPT2

340. (No2)
   0.0057438 prot_P23786 [extracellular] + pmet_HMR_2665 [mitochondria] → L-carnitine [mitochondria] + oleoyl-CoA [mitochondria]
   Genes: CPT2

341. (reversible) (No2)
   0.0057438 prot_P23786 [extracellular] + pmet_HMR_2665_REV [mitochondria] → CoA [mitochondria] + L-oleoylcarnitine [mitochondria]
   Genes: CPT2

342. (No2)
   0.0057438 prot_P23786 [extracellular] + pmet_HMR_2662 [mitochondria] → cis-vaccenoyl-CoA [mitochondria] + L-carnitine [mitochondria]
   Genes: CPT2

343. (reversible) (No2)
   0.0057438 prot_P23786 [extracellular] + pmet_HMR_2662_REV [mitochondria] → CoA [mitochondria] + octadecenoylcarnitine(7) [mitochondria]
   Genes: CPT2

344. (No2)
   0.0057438 prot_P23786 [extracellular] + pmet_HMR_2656 [mitochondria] → L-carnitine [mitochondria] + stearoyl-CoA [mitochondria]
   Genes: CPT2

345. (reversible) (No2)
   0.0057438 prot_P23786 [extracellular] + pmet_HMR_2656_REV [mitochondria] → CoA [mitochondria] + stearoylcarnitine [mitochondria]
   Genes: CPT2

346. (No2)
   0.0057438 prot_P23786 [extracellular] + pmet_HMR_2640 [mitochondria] → L-carnitine [mitochondria] + palmitoleoyl-CoA [mitochondria]
   Genes: CPT2

347. (reversible) (No2)
   0.0057438 prot_P23786 [extracellular] + pmet_HMR_2640_REV [mitochondria] → CoA [mitochondria] + palmitoleoyl-carnitine [mitochondria]
   Genes: CPT2

348. (No2)
   0.0057438 prot_P23786 [extracellular] + pmet_HMR_2630 [mitochondria] → L-carnitine [mitochondria] + palmitoyl-CoA [mitochondria]
   Genes: CPT2

349. (reversible) (No2)
   0.0057438 prot_P23786 [extracellular] + pmet_HMR_2630_REV [mitochondria] → CoA [mitochondria] + L-palmitoylcarnitine [mitochondria]
   Genes: CPT2

350. (No2)
   0.0057438 prot_P23786 [extracellular] + pmet_HMR_2625 [mitochondria] → L-carnitine [mitochondria] + pentadecanoyl-CoA [mitochondria]
   Genes: CPT2

351. (reversible) (No2)
   0.0057438 prot_P23786 [extracellular] + pmet_HMR_2625_REV [mitochondria] → CoA [mitochondria] + pentadecanoylcarnitine [mitochondria]
   Genes: CPT2

352. (No2)
   0.0057438 prot_P23786 [extracellular] + pmet_HMR_2610 [mitochondria] → L-carnitine [mitochondria] + myristoyl-CoA [mitochondria]
   Genes: CPT2

353. (reversible) (No2)
   0.0057438 prot_P23786 [extracellular] + pmet_HMR_2610_REV [mitochondria] → CoA [mitochondria] + tetradecanoylcarnitine [mitochondria]
   Genes: CPT2

354. (No2)
   0.0057438 prot_P23786 [extracellular] + pmet_HMR_2607 [mitochondria] → L-carnitine [mitochondria] + tridecanoyl-CoA [mitochondria]
   Genes: CPT2

355. (reversible) (No2)
   0.0057438 prot_P23786 [extracellular] + pmet_HMR_2607_REV [mitochondria] → CoA [mitochondria] + tridecanoylcarnitine [mitochondria]
   Genes: CPT2

356. (No2)
   0.0057438 prot_P23786 [extracellular] + pmet_HMR_2601 [mitochondria] → L-carnitine [mitochondria] + malonyl-CoA [mitochondria]
   Genes: CPT2

357. (reversible) (No2)
   0.0057438 prot_P23786 [extracellular] + pmet_HMR_2601_REV [mitochondria] → CoA [mitochondria] + malonyl-carnitin [mitochondria]
   Genes: CPT2

358. (No2)
   0.0057438 prot_P23786 [extracellular] + pmet_HMR_2598 [mitochondria] → L-carnitine [mitochondria] + propanoyl-CoA [mitochondria]
   Genes: CPT2

359. (reversible) (No2)
   0.0057438 prot_P23786 [extracellular] + pmet_HMR_2598_REV [mitochondria] → CoA [mitochondria] + O-propanoylcarnitine [mitochondria]
   Genes: CPT2

360. (No2)
   0.0057438 prot_P23786 [extracellular] + pmet_HMR_2593 [mitochondria] → acetyl-CoA [mitochondria] + L-carnitine [mitochondria]
   Genes: CPT2

361. (reversible) (No2)
   0.0057438 prot_P23786 [extracellular] + pmet_HMR_2593_REV [mitochondria] → CoA [mitochondria] + O-acetylcarnitine [mitochondria]
   Genes: CPT2

362. (No1)
   CoA [mitochondria] + L-octanoylcarnitine [mitochondria] + 0.00075689 prot_Q9UKG9 [extracellular] → L-carnitine [mitochondria] + octanoyl-CoA [mitochondria]
   Genes: CROT

363. (No2)
   pmet_HMR_0161 [mitochondria] + 0.0057438 prot_P23786 [extracellular] → butyryl-CoA [mitochondria] + L-carnitine [mitochondria]
   Genes: CPT2

364. (reversible) (No2)
   0.0057438 prot_P23786 [extracellular] + pmet_HMR_0161_REV [mitochondria] → CoA [mitochondria] + O-butanoylcarnitine [mitochondria]
   Genes: CPT2

365. (reversible) (No2)
   0.0057438 prot_P23786 [extracellular] + pmet_HMR_2776_REV [mitochondria] → 10,13,16-docosatrienoyl-CoA [mitochondria] + L-carnitine [mitochondria]
   Genes: CPT2

366. (No2)
   0.0057438 prot_P23786 [extracellular] + pmet_HMR_2776 [mitochondria] → 10,13,16-docosatrienoylcarnitine [mitochondria] + CoA [mitochondria]
   Genes: CPT2

367. (reversible) (No2)
   0.0057438 prot_P23786 [extracellular] + pmet_HMR_2773_REV [mitochondria] → (13Z,16Z)-docosadienoyl-CoA [mitochondria] + L-carnitine [mitochondria]
   Genes: CPT2

368. (No2)
   0.0057438 prot_P23786 [extracellular] + pmet_HMR_2773 [mitochondria] → (13Z,16Z)-docosadienoylcarnitine [mitochondria] + CoA [mitochondria] + H+ [mitochondria]
   Genes: CPT2

369. (reversible) (No2)
   0.0057438 prot_P23786 [extracellular] + pmet_HMR_2770_REV [mitochondria] → (11Z,14Z)-eicosadienoyl-CoA [mitochondria] + L-carnitine [mitochondria]
   Genes: CPT2

370. (No2)
   0.0057438 prot_P23786 [extracellular] + pmet_HMR_2770 [mitochondria] → CoA [mitochondria] + eicosadienoylcarnitine [mitochondria]
   Genes: CPT2

371. (reversible) (No2)
   0.0057438 prot_P23786 [extracellular] + pmet_HMR_2766_REV [mitochondria] → (4Z,7Z,10Z,13Z,16Z)-docosapentaenoyl-CoA [mitochondria] + L-carnitine [mitochondria]
   Genes: CPT2

372. (No2)
   0.0057438 prot_P23786 [extracellular] + pmet_HMR_2766 [mitochondria] → (4Z,7Z,10Z,13Z,16Z)-docosapentaenoylcarnitine [mitochondria] + CoA [mitochondria]
   Genes: CPT2

373. (reversible) (No2)
   0.0057438 prot_P23786 [extracellular] + pmet_HMR_2761_REV [mitochondria] → (7Z,10Z,13Z,16Z)-docosatetraenoyl-CoA [mitochondria] + L-carnitine [mitochondria]
   Genes: CPT2

374. (No2)
   0.0057438 prot_P23786 [extracellular] + pmet_HMR_2761 [mitochondria] → CoA [mitochondria] + ocosatetraenoylcarnitine [mitochondria]
   Genes: CPT2

375. (reversible) (No2)
   0.0057438 prot_P23786 [extracellular] + pmet_HMR_2741_REV [mitochondria] → 10,13,16,19-docosatetraenoyl-CoA [mitochondria] + L-carnitine [mitochondria]
   Genes: CPT2

376. (No2)
   0.0057438 prot_P23786 [extracellular] + pmet_HMR_2741 [mitochondria] → 10,13,16,19-docosatetraenoylcarnitine [mitochondria] + CoA [mitochondria]
   Genes: CPT2

377. (reversible) (No2)
   0.0057438 prot_P23786 [extracellular] + pmet_HMR_2738_REV [mitochondria] → 13,16,19-docosatrienoyl-CoA [mitochondria] + L-carnitine [mitochondria]
   Genes: CPT2

378. (No2)
   0.0057438 prot_P23786 [extracellular] + pmet_HMR_2738 [mitochondria] → 13,16,19-docosatrienoylcarnitine [mitochondria] + CoA [mitochondria]
   Genes: CPT2

379. (reversible) (No2)
   0.0057438 prot_P23786 [extracellular] + pmet_HMR_2735_REV [mitochondria] → (11Z,14Z,17Z)-eicosatrienoyl-CoA [mitochondria] + L-carnitine [mitochondria]
   Genes: CPT2

380. (No2)
   0.0057438 prot_P23786 [extracellular] + pmet_HMR_2735 [mitochondria] → (11Z,14Z,17Z)-eicosatrienoylcarnitine [mitochondria] + CoA [mitochondria]
   Genes: CPT2

381. (reversible) (No2)
   0.0057438 prot_P23786 [extracellular] + pmet_HMR_2732_REV [mitochondria] → (4Z,7Z,10Z,13Z,16Z,19Z)-docosahexaenoyl-CoA [mitochondria] + L-carnitine [mitochondria]
   Genes: CPT2

382. (No2)
   0.0057438 prot_P23786 [extracellular] + pmet_HMR_2732 [mitochondria] → CoA [mitochondria] + docosahexaenoylcarnitine [mitochondria]
   Genes: CPT2

383. (reversible) (No2)
   0.0057438 prot_P23786 [extracellular] + pmet_HMR_2729_REV [mitochondria] → (7Z,10Z,13Z,16Z,19Z)-docosapentaenoyl-CoA [mitochondria] + L-carnitine [mitochondria]
   Genes: CPT2

384. (No2)
   0.0057438 prot_P23786 [extracellular] + pmet_HMR_2729 [mitochondria] → (7Z,10Z,13Z,16Z,19Z)-docosapentaenoylcarnitine [mitochondria] + CoA [mitochondria]
   Genes: CPT2

385. (reversible) (No2)
   0.0057438 prot_P23786 [extracellular] + pmet_HMR_2724_REV [mitochondria] → (5Z,8Z,11Z,14Z,17Z)-eicosapentaenoyl-CoA [mitochondria] + L-carnitine [mitochondria]
   Genes: CPT2

386. (No2)
   0.0057438 prot_P23786 [extracellular] + pmet_HMR_2724 [mitochondria] → (5Z,8Z,11Z,14Z,17Z)-eicosapentaenoylcarnitine [mitochondria] + CoA [mitochondria]
   Genes: CPT2

387. (reversible) (No2)
   0.0057438 prot_P23786 [extracellular] + pmet_HMR_2719_REV [mitochondria] → (8Z,11Z,14Z,17Z)-eicosatetraenoyl-CoA [mitochondria] + L-carnitine [mitochondria]
   Genes: CPT2

388. (No2)
   0.0057438 prot_P23786 [extracellular] + pmet_HMR_2719 [mitochondria] → (8Z,11Z,14Z,17Z)-eicosatetraenoylcarnitine [mitochondria] + CoA [mitochondria]
   Genes: CPT2

389. (reversible) (No2)
   0.0057438 prot_P23786 [extracellular] + pmet_HMR_2716_REV [mitochondria] → (6Z,9Z,12Z,15Z)-octadecatetraenoyl-CoA [mitochondria] + L-carnitine [mitochondria]
   Genes: CPT2

390. (No2)
   0.0057438 prot_P23786 [extracellular] + pmet_HMR_2716 [mitochondria] → (6Z,9Z,12Z,15Z)-octadecatetraenoylcarnitine [mitochondria] + CoA [mitochondria]
   Genes: CPT2

391. (reversible) (No2)
   0.0057438 prot_P23786 [extracellular] + pmet_HMR_2710_REV [mitochondria] → (11Z)-docosenoyl-CoA [mitochondria] + L-carnitine [mitochondria]
   Genes: CPT2

392. (No2)
   0.0057438 prot_P23786 [extracellular] + pmet_HMR_2710 [mitochondria] → CoA [mitochondria] + docosenoylcarnitine(11) [mitochondria]
   Genes: CPT2

393. (reversible) (No2)
   0.0057438 prot_P23786 [extracellular] + pmet_HMR_2707_REV [mitochondria] → (13Z)-docosenoyl-CoA [mitochondria] + L-carnitine [mitochondria]
   Genes: CPT2

394. (No2)
   0.0057438 prot_P23786 [extracellular] + pmet_HMR_2707 [mitochondria] → CoA [mitochondria] + docosenoylcarnitine [mitochondria]
   Genes: CPT2

395. (reversible) (No2)
   0.0057438 prot_P23786 [extracellular] + pmet_HMR_2697_REV [mitochondria] → (5Z,8Z,11Z)-eicosatrienoyl-CoA [mitochondria] + L-carnitine [mitochondria]
   Genes: CPT2

396. (No2)
   0.0057438 prot_P23786 [extracellular] + pmet_HMR_2697 [mitochondria] → (5Z,8Z,11Z)-eicosatrienoylcarnitine [mitochondria] + CoA [mitochondria]
   Genes: CPT2

397. (reversible) (No2)
   0.0057438 prot_P23786 [extracellular] + pmet_HMR_2692_REV [mitochondria] → (8Z,11Z)-eicosadienoyl-CoA [mitochondria] + L-carnitine [mitochondria]
   Genes: CPT2

398. (No2)
   0.0057438 prot_P23786 [extracellular] + pmet_HMR_2692 [mitochondria] → (8Z,11Z)-eicosadienoylcarnitine [mitochondria] + CoA [mitochondria]
   Genes: CPT2

399. (reversible) (No2)
   0.0057438 prot_P23786 [extracellular] + pmet_HMR_2689_REV [mitochondria] → 9-eicosenoyl-CoA [mitochondria] + L-carnitine [mitochondria]
   Genes: CPT2

400. (No2)
   0.0057438 prot_P23786 [extracellular] + pmet_HMR_2689 [mitochondria] → CoA [mitochondria] + eicosenoylcarnitine(11) [mitochondria]
   Genes: CPT2

401. (reversible) (No2)
   0.0057438 prot_P23786 [extracellular] + pmet_HMR_2686_REV [mitochondria] → (11Z)-eicosenoyl-CoA [mitochondria] + L-carnitine [mitochondria]
   Genes: CPT2

402. (No2)
   0.0057438 prot_P23786 [extracellular] + pmet_HMR_2686 [mitochondria] → CoA [mitochondria] + eicosenoylcarnitine(9) [mitochondria]
   Genes: CPT2

403. (reversible) (No2)
   0.0057438 prot_P23786 [extracellular] + pmet_HMR_2683_REV [mitochondria] → (13Z)-eicosenoyl-CoA [mitochondria] + L-carnitine [mitochondria]
   Genes: CPT2

404. (No2)
   0.0057438 prot_P23786 [extracellular] + pmet_HMR_2683 [mitochondria] → CoA [mitochondria] + eicosenoylcarnitine(7) [mitochondria]
   Genes: CPT2

405. (reversible) (No2)
   0.0057438 prot_P23786 [extracellular] + pmet_HMR_2674_REV [mitochondria] → (6Z,9Z)-octadecadienoyl-CoA [mitochondria] + L-carnitine [mitochondria]
   Genes: CPT2

406. (No2)
   0.0057438 prot_P23786 [extracellular] + pmet_HMR_2674 [mitochondria] → (6Z,9Z)-octadecadienoylcarnitine [mitochondria] + CoA [mitochondria]
   Genes: CPT2

407. (reversible) (No2)
   0.0057438 prot_P23786 [extracellular] + pmet_HMR_2671_REV [mitochondria] → (7Z)-octadecenoyl-CoA [mitochondria] + L-carnitine [mitochondria]
   Genes: CPT2

408. (No2)
   0.0057438 prot_P23786 [extracellular] + pmet_HMR_2671 [mitochondria] → CoA [mitochondria] + octadecenoylcarnitine(11) [mitochondria]
   Genes: CPT2

409. (reversible) (No2)
   0.0057438 prot_P23786 [extracellular] + pmet_HMR_2668_REV [mitochondria] → (9E)-octadecenoyl-CoA [mitochondria] + L-carnitine [mitochondria]
   Genes: CPT2

410. (No2)
   0.0057438 prot_P23786 [extracellular] + pmet_HMR_2668 [mitochondria] → (9E)-octadecenoylcarnitine [mitochondria] + CoA [mitochondria]
   Genes: CPT2

411. (reversible) (No2)
   0.0057438 prot_P23786 [extracellular] + pmet_HMR_2659_REV [mitochondria] → (13Z)-octadecenoyl-CoA [mitochondria] + L-carnitine [mitochondria]
   Genes: CPT2

412. (No2)
   0.0057438 prot_P23786 [extracellular] + pmet_HMR_2659 [mitochondria] → CoA [mitochondria] + octadecenoylcarnitine(5) [mitochondria]
   Genes: CPT2

413. (reversible) (No2)
   0.0057438 prot_P23786 [extracellular] + pmet_HMR_2653_REV [mitochondria] → 9-heptadecenoyl-CoA [mitochondria] + L-carnitine [mitochondria]
   Genes: CPT2

414. (No2)
   0.0057438 prot_P23786 [extracellular] + pmet_HMR_2653 [mitochondria] → CoA [mitochondria] + heptadecenoylcarnitine(8) [mitochondria]
   Genes: CPT2

415. (reversible) (No2)
   0.0057438 prot_P23786 [extracellular] + pmet_HMR_2622_REV [mitochondria] → 5-tetradecenoyl-CoA [mitochondria] + L-carnitine [mitochondria]
   Genes: CPT2

416. (No2)
   0.0057438 prot_P23786 [extracellular] + pmet_HMR_2622 [mitochondria] → CoA [mitochondria] + tetradecenoylcarnitine(9) [mitochondria]
   Genes: CPT2

417. (reversible) (No2)
   0.0057438 prot_P23786 [extracellular] + pmet_HMR_2618_REV [mitochondria] → (7Z)-tetradecenoyl-CoA [mitochondria] + L-carnitine [mitochondria]
   Genes: CPT2

418. (No2)
   0.0057438 prot_P23786 [extracellular] + pmet_HMR_2618 [mitochondria] → CoA [mitochondria] + tetradecenoylcarnitine(7) [mitochondria]
   Genes: CPT2

419. (reversible) (No2)
   0.0057438 prot_P23786 [extracellular] + pmet_HMR_2613_REV [mitochondria] → (9E)-tetradecenoyl-CoA [mitochondria] + L-carnitine [mitochondria]
   Genes: CPT2

420. (No2)
   0.0057438 prot_P23786 [extracellular] + pmet_HMR_2613 [mitochondria] → CoA [mitochondria] + tetradecenoylcarnitine(5) [mitochondria]
   Genes: CPT2

421. (arm)
   CoA + linoleic-carnitine → pmet_HMR_2745  (mitochondria)
   Genes: CRAT or CPT2

422. (No1)
   7.215e-06 prot_P43155 [extracellular] + pmet_HMR_2745 [mitochondria] → L-carnitine [mitochondria] + linoleoyl-CoA [mitochondria]
   Genes: CRAT

423. (No2)
   0.0057438 prot_P23786 [extracellular] + pmet_HMR_2745 [mitochondria] → L-carnitine [mitochondria] + linoleoyl-CoA [mitochondria]
   Genes: CPT2

424. (reversible) (No2)
   0.0057438 prot_P23786 [extracellular] + pmet_HMR_2650_REV [mitochondria] → (10Z)-heptadecenoyl-CoA [mitochondria] + L-carnitine [mitochondria]
   Genes: CPT2

425. (No2)
   0.0057438 prot_P23786 [extracellular] + pmet_HMR_2646 [mitochondria] → heptadecanoyl-CoA [mitochondria] + L-carnitine [mitochondria]
   Genes: CPT2

426. (reversible) (No2)
   0.0057438 prot_P23786 [extracellular] + pmet_HMR_2635_REV [mitochondria] → 7-hexadecenoyl-CoA [mitochondria] + L-carnitine [mitochondria]
   Genes: CPT2

427. (No2)
   0.0057438 prot_P23786 [extracellular] + pmet_HMR_2604 [mitochondria] → lauroyl-CoA [mitochondria] + L-carnitine [mitochondria]
   Genes: CPT2

Subsystem: Carnitine shuttle (mitochondrial)